Terpenoid backbone biosynthesis in an organism or community that the file does not name
Subsystem of HOT1A3_ProkkaAnnotation_nogap_model_SEED_model (wosnat/HOT1A3-model), a genome-scale metabolic model of an organism or community that the file does not name. It holds 8 reactions and 7 genes.
The model file names no subsystems; reactions are grouped by the subsystem or pathway that their identifiers have in BiGG, VMH, KEGG or MetaCyc, so a group may be only a fragment of its pathway.

reaction | equation | compartment | EC | gene rule | PMID
1-Deoxy-D-xylulose-5-phosphate isomeroreductase | NADP + 2-C-methyl-D-erythritol4-phosphate <=> NADPH + H+ + 1-deoxy-D-xylulose5-phosphate | cytosol_0 | 1.1.1.267 | ACZ81_RS04860 | -
CTP: 2-C-Methyl-D-erythritol 4-phosphate cytidylyltransferase | CTP + 2-C-methyl-D-erythritol4-phosphate => PPi + 4--cytidine5-diphospho-2-C-methyl-D-erythritol | cytosol_0 | 2.7.7.60 | ACZ81_RS02745 | -
ATP 4 Cytidine 5 diphospho 2 C methyl D erythritol 2 phosphotransferase | ATP + 4--cytidine5-diphospho-2-C-methyl-D-erythritol => ADP + H+ + 2-phospho-4--cytidine5-diphospho-2-C-methyl-D-erythritol | cytosol_0 | 2.7.1.148 | ACZ81_RS07315 | -
2 Phospho 4 cytidine 5 diphospho 2 C methyl D erythritol CMP lyase cyclizing | 2-phospho-4--cytidine5-diphospho-2-C-methyl-D-erythritol <=> CMP + 2-C-methyl-D-erythritol2-4-cyclodiphosphate | cytosol_0 | 4.6.1.12 | ACZ81_RS02740 | -
Geranyl-diphosphate:isopentenyl-diphosphate geranyltrans-transferase | Isopentenyldiphosphate + Geranyldiphosphate => PPi + H+ + Farnesyldiphosphate | cytosol_0 | 2.5.1.10 | ACZ81_RS12995 | -
Undecaprenyl diphosphate synthase | 8 Isopentenyldiphosphate + Farnesyldiphosphate => 8 PPi + 8 H+ + Bactoprenyl diphosphate | cytosol_0 | 2.5.1.31 | ACZ81_RS04850 | -
2E 6E farnesyl diphosphate isopentenyl diphosphate farnesyltranstransferase adding 5 isopentenyl units | 5 Isopentenyldiphosphate + Farnesyldiphosphate => 5 PPi + 5 H+ + Farnesylfarnesylgeraniol | cytosol_0 | 2.5.1.90 | ACZ81_RS02670 | -
2E 6E farnesyl diphosphate isopentenyl diphosphate cistransferase adding 8 isopentenyl units | 7 Isopentenyldiphosphate + trans,trans,cis-Geranylgeranyl diphosphate => 7 PPi + 7 H+ + Bactoprenyl diphosphate | cytosol_0 | 2.5.1.31 | ACZ81_RS04850 | -